Fructose and mannose metabolism - Klebsiella pneumoniae subsp. pneumoniae HS11286
KEGG pathway kpm00051
Organism: Klebsiella pneumoniae subsp. pneumoniae HS11286 (Prokaryotes > Bacteria > Enterobacteria > Klebsiella)
The steps and any description are KEGG's general ones. This genome's genes are matched to them by orthology.
Class: Metabolism > Carbohydrate metabolism

Reactions
D-Fructose 6-phosphate <=> D-Mannose 6-phosphate. D-Mannose 6-phosphate <=> D-Fructose 6-phosphate (R00772, EC 5.3.1.8). Catalysed by mannose-6-phosphate isomerase: KPHS_24190.
D-Fructose => D-Fructose 6-phosphate. ATP + D-Fructose <=> ADP + D-Fructose 6-phosphate (R00760, EC 2.7.1.4). Catalysed by fructokinase: KPHS_10750, KPHS_13270, KPHS_41510.
D-Fructose 6-phosphate => D-Fructose 1,6-bisphosphate. ATP + D-Fructose 6-phosphate <=> ADP + D-Fructose 1,6-bisphosphate (R00756, EC 2.7.1.11). Catalysed by 6-phosphofructokinase 1: KPHS_00440, KPHS_00750; 6-phosphofructokinase 2: KPHS_31750.
D-Fructose 1,6-bisphosphate => D-Fructose 6-phosphate. D-Fructose 1,6-bisphosphate + H2O <=> D-Fructose 6-phosphate + Orthophosphate (R00762, EC 3.1.3.11). Catalysed by fructose-1,6-bisphosphatase II: KPHS_51670; fructose-1,6-bisphosphatase I: KPHS_04690.
D-Fructose 1,6-bisphosphate <=> D-Glyceraldehyde 3-phosphate. D-Fructose 1,6-bisphosphate <=> Glycerone phosphate + D-Glyceraldehyde 3-phosphate (R01068, EC 4.1.2.13). Catalysed by fructose-bisphosphate aldolase, class II: KPHS_00470, KPHS_10870, KPHS_44200; fructose-bisphosphate aldolase, class I: KPHS_36090.
D-Glyceraldehyde 3-phosphate <=> Glycerone phosphate (R01015, EC 5.3.1.1). Catalysed by triosephosphate isomerase (TIM): KPHS_51710.
D-Fructose 1-phosphate <=> Glycerone phosphate + D-Glyceraldehyde (R02568, EC 4.1.2.13). Catalysed by fructose-bisphosphate aldolase, class II: KPHS_00470, KPHS_10870, KPHS_44200; fructose-bisphosphate aldolase, class I: KPHS_36090.
D-Fructose 1-phosphate => D-Fructose 1,6-bisphosphate. ATP + D-Fructose 1-phosphate <=> ADP + D-Fructose 1,6-bisphosphate (R13203, EC 2.7.1.56). Catalysed by 1-phosphofructokinase: KPHS_36640.
D-Fructose => D-Fructose 1-phosphate. Protein N(pi)-phospho-L-histidine + D-Fructose <=> Protein histidine + D-Fructose 1-phosphate (R03232, EC 2.7.1.202). Catalysed by fructose PTS system EIIA component: KPHS_26900; fructose PTS system EIIBC or EIIC component: KPHS_26880, KPHS_36630, KPHS_46820.
D-Mannose => D-Mannose 6-phosphate. Protein N(pi)-phospho-L-histidine + D-Mannose <=> Protein histidine + D-Mannose 6-phosphate (R02630, EC 2.7.1.191). Catalysed by mannose PTS system EIIA component: KPHS_13840; mannose PTS system EIIAB component: KPHS_33470; mannose PTS system EIIC component: KPHS_33480; mannose PTS system EIID component: KPHS_33490.
L-Rhamnose <=> L-Rhamnulose (R02437, EC 5.3.1.14). Catalysed by L-rhamnose isomerase: KPHS_00640.
L-Rhamnulose => L-Rhamnulose 1-phosphate. ATP + L-Rhamnulose <=> ADP + L-Rhamnulose 1-phosphate (R03014, EC 2.7.1.5). Catalysed by rhamnulokinase: KPHS_00650.
L-Rhamnulose 1-phosphate => (S)-Lactaldehyde + Glycerone phosphate. L-Rhamnulose 1-phosphate <=> Glycerone phosphate + (S)-Lactaldehyde (R02263, EC 4.1.2.19). Catalysed by rhamnulose-1-phosphate aldolase: KPHS_00630.
L-Rhamnonate => 2-Dehydro-3-deoxy-L-rhamnonate. L-Rhamnonate <=> 2-Dehydro-3-deoxy-L-rhamnonate + H2O (R03774, EC 4.2.1.90). Catalysed by L-rhamnonate dehydratase: KPHS_37180.
2-Dehydro-3-deoxy-L-rhamnonate => (S)-Lactaldehyde. 2-Dehydro-3-deoxy-L-rhamnonate <=> (S)-Lactaldehyde + Pyruvate (R02261, EC 4.1.2.53). Catalysed by 2-dehydro-3-deoxy-L-rhamnonate aldolase: KPHS_37160.
D-Sorbitol <=> D-Fructose. D-Sorbitol + NAD+ <=> D-Fructose + NADH + H+ (R00875, EC 1.1.1.14). Catalysed by L-iditol 2-dehydrogenase: KPHS_20880.
alpha-D-Glucose <=> D-Fructose (R00878, EC 5.3.1.5). Catalysed by xylose isomerase: KPHS_05660, KPHS_50880.
D-Sorbitol => Sorbitol 6-phosphate. Protein N(pi)-phospho-L-histidine + D-Sorbitol <=> Protein histidine + Sorbitol 6-phosphate (R05820, EC 2.7.1.198). Catalysed by glucitol/sorbitol PTS system EIIA component: KPHS_41100; glucitol/sorbitol PTS system EIIB component: KPHS_41090; glucitol/sorbitol PTS system EIIC component: KPHS_41080.
Sorbitol 6-phosphate <=> Sorbose 1-phosphate. Sorbitol 6-phosphate + NADP+ <=> Sorbose 1-phosphate + NADPH + H+ (R03234, EC 1.1.1.-). Catalysed by L-sorbose 1-phosphate reductase: KPHS_02360.
Sorbitol 6-phosphate <=> D-Fructose 6-phosphate. Sorbitol 6-phosphate + NAD+ <=> D-Fructose 6-phosphate + NADH + H+ (R07133, EC 1.1.1.140). Catalysed by sorbitol-6-phosphate 2-dehydrogenase: KPHS_02410, KPHS_41110.
L-Fucose <=> L-Fuculose (R03163, EC 5.3.1.25, 5.3.1.3). Catalysed by L-fucose/D-arabinose isomerase: KPHS_42340.
L-Fuculose => L-Fuculose 1-phosphate. ATP + L-Fuculose <=> ADP + L-Fuculose 1-phosphate (R03241, EC 2.7.1.51). Catalysed by L-fuculokinase: KPHS_42350.
L-Fuculose 1-phosphate => (S)-Lactaldehyde + Glycerone phosphate. L-Fuculose 1-phosphate <=> Glycerone phosphate + (S)-Lactaldehyde (R02262, EC 4.1.2.17). Catalysed by L-fuculose-phosphate aldolase: KPHS_42310.
D-Allulose 6-phosphate <=> D-Fructose 6-phosphate (R09031, EC 5.1.3.-). Catalysed by D-allulose-6-phosphate 3-epimerase: KPHS_26420, KPHS_26910.
L-Sorbose => Sorbose 1-phosphate. Protein N(pi)-phospho-L-histidine + L-Sorbose <=> Protein histidine + Sorbose 1-phosphate (R04076, EC 2.7.1.206). Catalysed by sorbose PTS system EIIA component: KPHS_02400; sorbose PTS system EIIB component: KPHS_02390; sorbose PTS system EIIC component: KPHS_02380; sorbose PTS system EIID component: KPHS_02370.
alpha-L-Fucopyranose <=> beta-L-Fucopyranose (R10764, EC 5.1.3.29). Catalysed by L-fucose mutarotase: KPHS_42360.
D-Mannitol 1-phosphate <=> D-Fructose 6-phosphate. D-Mannitol 1-phosphate + NAD+ <=> D-Fructose 6-phosphate + NADH + H+ (R00758, EC 1.1.1.17). Catalysed by mannitol-1-phosphate 5-dehydrogenase: KPHS_51030.
Mannitol <=> D-Fructose. Mannitol + NAD+ <=> D-Fructose + NADH + H+ (R00868, EC 1.1.1.11). Catalysed by D-arabinitol 4-dehydrogenase: KPHS_36030.
D-Mannitol 1-phosphate <=> Mannitol. D-Mannitol 1-phosphate + H2O <=> Mannitol + Orthophosphate (R02167, EC 3.1.3.22). Catalysed by mannitol-1-/sugar-/sorbitol-6-phosphatase: KPHS_37510; mannitol-1-/sugar-/sorbitol-6-/2-deoxyglucose-6-phosphatase: KPHS_21410, KPHS_36000.
Mannitol => D-Mannitol 1-phosphate. Protein N(pi)-phospho-L-histidine + Mannitol <=> Protein histidine + D-Mannitol 1-phosphate (R02704, EC 2.7.1.197). Catalysed by mannitol PTS system EIIA component: KPHS_26190; mannitol PTS system EIICBA or EIICB component: KPHS_51020.
